A KEGG organism pathway
Organism: Vreelandella aquamarina SCSIO 43005 (Prokaryotes > Bacteria > other Gammaproteobacteria > Vreelandella)
The steps and any description are KEGG's general ones. This genome's genes are matched to them by orthology.

## Reaction sequence 1
1. Pyruvate => (S)-2-Acetolactate. (S)-2-Acetolactate + CO2 <=> 2 Pyruvate (R00226, EC 2.2.1.6). Catalysed by acetolactate synthase I/II/III large subunit: CTT34_15570, CTT34_15825; acetolactate synthase I/III small subunit: CTT34_15565.
2. (S)-2-Acetolactate <=> 3-Hydroxy-3-methyl-2-oxobutanoic acid (R05071, EC 1.1.1.86). Catalysed by ketol-acid reductoisomerase: CTT34_15555.
3. 3-Hydroxy-3-methyl-2-oxobutanoic acid => (R)-2,3-Dihydroxy-3-methylbutanoate. (R)-2,3-Dihydroxy-3-methylbutanoate + NADP+ <=> 3-Hydroxy-3-methyl-2-oxobutanoic acid + NADPH + H+ (R04440, EC 1.1.1.86). Catalysed by ketol-acid reductoisomerase: CTT34_15555.
* Alternative to steps 2-3: (S)-2-Acetolactate => (R)-2,3-Dihydroxy-3-methylbutanoate. (R)-2,3-Dihydroxy-3-methylbutanoate + NADP+ <=> (S)-2-Acetolactate + NADPH + H+ (R04439, EC 1.1.1.86). Catalysed by ketol-acid reductoisomerase: CTT34_15555.
4. (R)-2,3-Dihydroxy-3-methylbutanoate => 3-Methyl-2-oxobutanoic acid. (R)-2,3-Dihydroxy-3-methylbutanoate <=> 3-Methyl-2-oxobutanoic acid + H2O (R04441, EC 4.2.1.9). Catalysed by dihydroxy-acid dehydratase: CTT34_12395, ilvD (CTT34_12970).
5. 3-Methyl-2-oxobutanoic acid <=> L-Valine. L-Valine + 2-Oxoglutarate <=> 3-Methyl-2-oxobutanoic acid + L-Glutamate (R01214, EC 2.6.1.42). Catalysed by branched-chain amino acid aminotransferase: CTT34_03055.
6. New starting compound: 2-Oxobutanoate => (S)-2-Aceto-2-hydroxybutanoate. Pyruvate + 2-Oxobutanoate <=> (S)-2-Aceto-2-hydroxybutanoate + CO2 (R08648, EC 2.2.1.6). Catalysed by acetolactate synthase I/II/III large subunit: CTT34_15570, CTT34_15825; acetolactate synthase I/III small subunit: CTT34_15565.
7. (S)-2-Aceto-2-hydroxybutanoate <=> (R)-3-Hydroxy-3-methyl-2-oxopentanoate (R05069, EC 1.1.1.86). Catalysed by ketol-acid reductoisomerase: CTT34_15555.
8. (R)-3-Hydroxy-3-methyl-2-oxopentanoate => (R)-2,3-Dihydroxy-3-methylpentanoate. (R)-2,3-Dihydroxy-3-methylpentanoate + NADP+ <=> (R)-3-Hydroxy-3-methyl-2-oxopentanoate + NADPH + H+ (R05068, EC 1.1.1.86). Catalysed by ketol-acid reductoisomerase: CTT34_15555.
9. (R)-2,3-Dihydroxy-3-methylpentanoate => (S)-3-Methyl-2-oxopentanoic acid. (R)-2,3-Dihydroxy-3-methylpentanoate <=> (S)-3-Methyl-2-oxopentanoic acid + H2O (R05070, EC 4.2.1.9). Catalysed by dihydroxy-acid dehydratase: CTT34_12395, ilvD.
10. (S)-3-Methyl-2-oxopentanoic acid <=> L-Isoleucine. L-Isoleucine + 2-Oxoglutarate <=> (S)-3-Methyl-2-oxopentanoic acid + L-Glutamate (R02199, EC 2.6.1.42). Catalysed by branched-chain amino acid aminotransferase: CTT34_03055.

## Reaction sequence 2
1. Oxaloacetate + Acetyl-CoA => Citrate. Citrate + CoA <=> Acetyl-CoA + H2O + Oxaloacetate (R00351, EC 2.3.3.1, 2.3.3.5). Catalysed by citrate synthase: gltA (CTT34_05435); 2-methylcitrate synthase: CTT34_06475.
2. Citrate => Isocitrate. Citrate <=> cis-Aconitate + H2O (R01325, EC 4.2.1.3). Catalysed by aconitate hydratase A / 2-methylisocitrate dehydratase: acnA (CTT34_15630). Then: Isocitrate <=> cis-Aconitate + H2O (R01900, EC 4.2.1.3). Catalysed by aconitate hydratase A / 2-methylisocitrate dehydratase: acnA. Alternatively: Citrate <=> Isocitrate (R01324, EC 4.2.1.3). Catalysed by aconitate hydratase A / 2-methylisocitrate dehydratase: acnA.
3. Isocitrate => 2-Oxoglutarate. Isocitrate + NADP+ <=> Oxalosuccinate + NADPH + H+ (R01899, EC 1.1.1.42). Catalysed by isocitrate dehydrogenase: CTT34_05660. Then: Oxalosuccinate <=> 2-Oxoglutarate + CO2 (R00268, EC 1.1.1.42). Catalysed by isocitrate dehydrogenase: CTT34_05660. Alternatively: Isocitrate + NADP+ <=> 2-Oxoglutarate + CO2 + NADPH + H+ (R00267, EC 1.1.1.42). Catalysed by isocitrate dehydrogenase: CTT34_05660. Alternatively: Isocitrate + NAD+ <=> 2-Oxoglutarate + CO2 + NADH + H+ (R00709, EC 1.1.1.41). Catalysed by isocitrate dehydrogenase (NAD+): CTT34_14285.

## Reaction sequence 3
1. L-Glutamate => N-Acetyl-L-glutamate. Acetyl-CoA + L-Glutamate <=> CoA + N-Acetyl-L-glutamate (R00259, EC 2.3.1.1). Catalysed by glutamate N-acetyltransferase / amino-acid N-acetyltransferase: CTT34_11320; amino-acid N-acetyltransferase: CTT34_03955.
2. N-Acetyl-L-glutamate => N-Acetyl-L-glutamate 5-phosphate. ATP + N-Acetyl-L-glutamate <=> ADP + N-Acetyl-L-glutamate 5-phosphate (R02649, EC 2.7.2.8). Catalysed by acetylglutamate kinase: argB (CTT34_02695).
3. N-Acetyl-L-glutamate 5-phosphate => N-Acetyl-L-glutamate 5-semialdehyde. N-Acetyl-L-glutamate 5-semialdehyde + Orthophosphate + NADP+ <=> N-Acetyl-L-glutamate 5-phosphate + NADPH + H+ (R03443, EC 1.2.1.38). Catalysed by N-acetyl-gamma-glutamyl-phosphate reductase: CTT34_18135.
4. N-Acetyl-L-glutamate 5-semialdehyde => N-Acetylornithine. N-Acetylornithine + 2-Oxoglutarate <=> N-Acetyl-L-glutamate 5-semialdehyde + L-Glutamate (R02283, EC 2.6.1.11). Catalysed by acetylornithine/N-succinyldiaminopimelate aminotransferase: CTT34_13465.
5. N-Acetylornithine => L-Ornithine. N-Acetylornithine + H2O <=> Acetate + L-Ornithine (R00669, EC 3.5.1.16). Catalysed by acetylornithine deacetylase: argE (CTT34_01205). Alternatively: N-Acetylornithine + L-Glutamate <=> L-Ornithine + N-Acetyl-L-glutamate (R02282, EC 2.3.1.35). Catalysed by glutamate N-acetyltransferase / amino-acid N-acetyltransferase: CTT34_11320.

## Reaction sequence 4
1. 3-Methyl-2-oxobutanoic acid + Acetyl-CoA => alpha-Isopropylmalate. alpha-Isopropylmalate + CoA <=> Acetyl-CoA + 3-Methyl-2-oxobutanoic acid + H2O (R01213, EC 2.3.3.13). Catalysed by 2-isopropylmalate synthase: leuA (CTT34_11815), CTT34_14255.
2. alpha-Isopropylmalate => (2R,3S)-3-Isopropylmalate. alpha-Isopropylmalate <=> 2-Isopropylmaleate + H2O (R03968, EC 4.2.1.33). Catalysed by 3-isopropylmalate/(R)-2-methylmalate dehydratase large subunit: leuC (CTT34_03185), leuC (CTT34_07915); 3-isopropylmalate/(R)-2-methylmalate dehydratase small subunit: leuD (CTT34_03190), leuD (CTT34_07920). Then: (2R,3S)-3-Isopropylmalate <=> 2-Isopropylmaleate + H2O (R04001, EC 4.2.1.33). Catalysed by 3-isopropylmalate/(R)-2-methylmalate dehydratase large subunit: leuC; 3-isopropylmalate/(R)-2-methylmalate dehydratase small subunit: leuD.
3. (2R,3S)-3-Isopropylmalate => 4-Methyl-2-oxopentanoate. (2R,3S)-3-Isopropylmalate + NAD+ <=> (2S)-2-Isopropyl-3-oxosuccinate + NADH + H+ (R04426, EC 1.1.1.85). Catalysed by 3-isopropylmalate dehydrogenase: leuB (CTT34_07925). Then: 4-Methyl-2-oxopentanoate + CO2 <=> (2S)-2-Isopropyl-3-oxosuccinate (R01652). Non-enzymatic.

## Reaction sequence 5
1. L-Aspartate => 4-Phospho-L-aspartate. ATP + L-Aspartate <=> ADP + 4-Phospho-L-aspartate (R00480, EC 2.7.2.4). Catalysed by aspartate kinase: CTT34_03795.
2. 4-Phospho-L-aspartate => L-Aspartate 4-semialdehyde. L-Aspartate 4-semialdehyde + Orthophosphate + NADP+ <=> 4-Phospho-L-aspartate + NADPH + H+ (R02291, EC 1.2.1.11). Catalysed by aspartate-semialdehyde dehydrogenase: asd (CTT34_07930).
3. L-Aspartate 4-semialdehyde => L-2,4-Diaminobutanoate. L-Glutamate + L-Aspartate 4-semialdehyde <=> 2-Oxoglutarate + L-2,4-Diaminobutanoate (R06977, EC 2.6.1.76). Catalysed by diaminobutyrate-2-oxoglutarate transaminase: ectB (CTT34_09375).
4. L-2,4-Diaminobutanoate => N(gamma)-Acetyldiaminobutyrate. L-2,4-Diaminobutanoate + Acetyl-CoA <=> N(gamma)-Acetyldiaminobutyrate + CoA (R06978, EC 2.3.1.178). Catalysed by L-2,4-diaminobutyric acid acetyltransferase: ectA (CTT34_09380).
5. N(gamma)-Acetyldiaminobutyrate => Ectoine. N(gamma)-Acetyldiaminobutyrate <=> H2O + Ectoine (R06979, EC 4.2.1.108). Catalysed by L-ectoine synthase: CTT34_09370.

## Reaction sequence 6 (genes listed for only part of it)
1. Pyruvate => (R)-2-Methylmalate. Reaction R07399. No gene is listed for this step.
2. (R)-2-Methylmalate => 2-Methylmaleate. (R)-2-Methylmalate <=> 2-Methylmaleate + H2O (R03896, EC 4.2.1.35). Catalysed by 3-isopropylmalate/(R)-2-methylmalate dehydratase large subunit: leuC; 3-isopropylmalate/(R)-2-methylmalate dehydratase small subunit: leuD.
3. 2-Methylmaleate => D-erythro-3-Methylmalate. 2-Methylmaleate + H2O <=> D-erythro-3-Methylmalate (R03898, EC 4.2.1.35). Catalysed by 3-isopropylmalate/(R)-2-methylmalate dehydratase large subunit: leuC; 3-isopropylmalate/(R)-2-methylmalate dehydratase small subunit: leuD.
4. D-erythro-3-Methylmalate => 2-Oxobutanoate. 2-Oxobutanoate + CO2 + NADH + H+ <=> D-erythro-3-Methylmalate + NAD+ (R00994, EC 1.1.1.85). Catalysed by 3-isopropylmalate dehydrogenase: leuB.

## Further reactions
* 2-Oxoglutarate <=> L-Glutamate. L-Alanine + 2-Oxoglutarate <=> Pyruvate + L-Glutamate (R00258, EC 2.6.1.2). Catalysed by alanine-synthesizing transaminase: CTT34_05760.
* Links 2-Oxoglutarate + L-Phenylalanine and L-Glutamate + Phenylpyruvate. L-Phenylalanine + 2-Oxoglutarate <=> Phenylpyruvate + L-Glutamate (R00694, EC 2.6.1.1). Catalysed by aspartate aminotransferase: CTT34_08015.
* Links 2-Oxoglutarate + L-Tyrosine and L-Glutamate + 3-(4-Hydroxyphenyl)pyruvate. L-Tyrosine + 2-Oxoglutarate <=> 3-(4-Hydroxyphenyl)pyruvate + L-Glutamate (R00734, EC 2.6.1.1). Catalysed by aspartate aminotransferase: CTT34_08015.
* 2-Oxoglutarate => Succinyl-CoA. 2-Oxoglutarate + CoA + NAD+ <=> Succinyl-CoA + CO2 + NADH + H+ (R08549, EC 1.2.1.105). Catalysed by 2-oxoglutarate dehydrogenase E1 component: CTT34_05460; dihydrolipoyl dehydrogenase: lpdA (CTT34_05470); 2-oxoglutarate dehydrogenase E2 component (dihydrolipoamide succinyltransferase): CTT34_05465.
* 2-Oxoadipate => Glutaryl-CoA. 2-Oxoadipate + CoA + NAD+ <=> Glutaryl-CoA + CO2 + NADH + H+ (R01933, EC 1.2.1.-). Catalysed by dihydrolipoyl dehydrogenase: lpdA; 2-oxoglutarate dehydrogenase E2 component (dihydrolipoamide succinyltransferase): CTT34_05465.
* Pyruvate => Acetyl-CoA. Pyruvate + CoA + NAD+ <=> Acetyl-CoA + CO2 + NADH + H+ (R00209, EC 1.2.1.104). Catalysed by pyruvate dehydrogenase E1 component: aceE (CTT34_14920); dihydrolipoyl dehydrogenase: lpdA; pyruvate dehydrogenase E2 component (dihydrolipoyllysine-residue acetyltransferase): CTT34_14915.
* 3-Methyl-2-oxobutanoic acid => 2-Methylpropanoyl-CoA. 3-Methyl-2-oxobutanoic acid + CoA + NAD+ <=> 2-Methylpropanoyl-CoA + CO2 + NADH + H+ (R01210, EC 1.2.1.25). Catalysed by 2-oxoisovalerate dehydrogenase E1 component subunit alpha: CTT34_08575; 2-oxoisovalerate dehydrogenase E1 component subunit beta: CTT34_08580; dihydrolipoyl dehydrogenase: lpdA; 2-oxoisovalerate dehydrogenase E2 component (dihydrolipoyl transacylase): CTT34_08585.
* 2-Oxobutanoate <=> (S)-2-Aminobutanoate. (S)-2-Aminobutanoate + 2-Oxoglutarate <=> 2-Oxobutanoate + L-Glutamate (R10991, EC 2.6.1.42). Catalysed by branched-chain amino acid aminotransferase: CTT34_03055.
* (S)-3-Methyl-2-oxopentanoic acid => (S)-2-Methylbutanoyl-CoA. (S)-3-Methyl-2-oxopentanoic acid + CoA + NAD+ <=> (S)-2-Methylbutanoyl-CoA + CO2 + NADH + H+ (R03171, EC 1.2.1.25). Catalysed by 2-oxoisovalerate dehydrogenase E1 component subunit alpha: CTT34_08575; 2-oxoisovalerate dehydrogenase E1 component subunit beta: CTT34_08580; dihydrolipoyl dehydrogenase: lpdA; 2-oxoisovalerate dehydrogenase E2 component (dihydrolipoyl transacylase): CTT34_08585.
* Oxaloacetate <=> L-Aspartate. L-Aspartate + 2-Oxoglutarate <=> Oxaloacetate + L-Glutamate (R00355, EC 2.6.1.1). Catalysed by aspartate aminotransferase: CTT34_08015.
* alpha-Isopropylmalate => (2R,3S)-3-Isopropylmalate. (2R,3S)-3-Isopropylmalate <=> alpha-Isopropylmalate (R10170, EC 4.2.1.33). Catalysed by 3-isopropylmalate/(R)-2-methylmalate dehydratase large subunit: leuC; 3-isopropylmalate/(R)-2-methylmalate dehydratase small subunit: leuD.
* (2R,3S)-3-Isopropylmalate => 4-Methyl-2-oxopentanoate. (2R,3S)-3-Isopropylmalate + NAD+ <=> 4-Methyl-2-oxopentanoate + CO2 + NADH + H+ (R10052, EC 1.1.1.85). Catalysed by 3-isopropylmalate dehydrogenase: leuB.
* 4-Methyl-2-oxopentanoate <=> L-Leucine. L-Leucine + 2-Oxoglutarate <=> 4-Methyl-2-oxopentanoate + L-Glutamate (R01090, EC 2.6.1.42). Catalysed by branched-chain amino acid aminotransferase: CTT34_03055.
* 4-Methyl-2-oxopentanoate => 3-Methylbutanoyl-CoA. 4-Methyl-2-oxopentanoate + CoA + NAD+ <=> 3-Methylbutanoyl-CoA + CO2 + NADH + H+ (R01651, EC 1.2.1.25). Catalysed by 2-oxoisovalerate dehydrogenase E1 component subunit alpha: CTT34_08575; 2-oxoisovalerate dehydrogenase E1 component subunit beta: CTT34_08580; dihydrolipoyl dehydrogenase: lpdA; 2-oxoisovalerate dehydrogenase E2 component (dihydrolipoyl transacylase): CTT34_08585.
* 2-(2'-Methylthio)ethylmalic acid <=> 3-(2'-Methylthio)ethylmalic acid (R08620, EC 4.2.1.170). Catalysed by 3-isopropylmalate/(R)-2-methylmalate dehydratase large subunit: leuC.
* Links 2-Oxo-5-methylthiopentanoic acid and Homomethionine. 2-Oxo-5-methylthiopentanoic acid + L-Amino acid <=> Homomethionine + 2-Oxo acid (R08622, EC 2.6.1.-). Catalysed by branched-chain amino acid aminotransferase: CTT34_03055.
* 2-(3'-Methylthio)propylmalic acid <=> 3-(3'-Methylthio)propylmalic acid (R08624, EC 4.2.1.170). Catalysed by 3-isopropylmalate/(R)-2-methylmalate dehydratase large subunit: leuC.
* Links 2-Oxo-6-methylthiohexanoic acid and Dihomomethionine. 2-Oxo-6-methylthiohexanoic acid + L-Amino acid <=> Dihomomethionine + 2-Oxo acid (R08626, EC 2.6.1.-). Catalysed by branched-chain amino acid aminotransferase: CTT34_03055.
* 2-(4'-Methylthio)butylmalic acid <=> 3-(4'-Methylthio)butylmalic acid (R08628, EC 4.2.1.170). Catalysed by 3-isopropylmalate/(R)-2-methylmalate dehydratase large subunit: leuC.
* 2-(5'-Methylthio)pentylmalic acid <=> 3-(5'-Methylthio)pentylmalic acid (R08634, EC 4.2.1.170). Catalysed by 3-isopropylmalate/(R)-2-methylmalate dehydratase large subunit: leuC.
* 2-(6'-Methylthio)hexylmalic acid <=> 3-(6'-Methylthio)hexylmalic acid (R08641, EC 4.2.1.170). Catalysed by 3-isopropylmalate/(R)-2-methylmalate dehydratase large subunit: leuC.
* 2-(7'-Methylthio)heptylmalic acid <=> 3-(7'-Methylthio)heptylmalic acid (R08645, EC 4.2.1.170). Catalysed by 3-isopropylmalate/(R)-2-methylmalate dehydratase large subunit: leuC.

This pathway is 2-Oxocarboxylic acid metabolism - Vreelandella aquamarina SCSIO 43005.
KEGG pathway hmd01210
Class: Pathway map

2-Oxocarboxylic acids, also called 2-oxo acids and alpha-keto acids, are the most elementary set of metabolites that includes pyruvate (2-oxopropanoate), 2-oxobutanoate, oxaloacetate (2-oxosuccinate) and 2-oxoglutarate. This diagram illustrates the architecture of chain extension and modification reaction modules for 2-oxocarboxylic acids. The chain extension module RM001 is a tricarboxylic pathway where acetyl-CoA derived carbon is used to extend the chain length by one. The chain modification modules RM002 (including RM032) and RM033, together with a reductive amination step (RC00006 or RC00036), generate basic and branched-chain amino acids, respectively. The modification module RM030 is used in the biosynthesis of glucosinolates, a class of plant secondary metabolites, for conversion to oxime followed by addition of thio-glucose moiety. Furthermore, the chain extension from 2-oxoadipate to 2-oxosuberate is followed by coenzyme B biosynthesis in methonogenic archaea.

## Modules complete in this genome
* Valine/isoleucine biosynthesis, pyruvate => valine / 2-oxobutanoate => isoleucine (M00019)
* Ornithine biosynthesis, glutamate => ornithine (M00028)
* Ectoine biosynthesis, aspartate => ectoine (M00033)
* Citrate cycle, first carbon oxidation, oxaloacetate => 2-oxoglutarate (M00010)
* Citrate cycle, second carbon oxidation, 2-oxoglutarate => oxaloacetate (M00011)
* Leucine biosynthesis, 2-oxoisovalerate => 2-oxoisocaproate (M00432)
* Pyruvate oxidation, pyruvate => acetyl-CoA (M00307)

## Related pathways
* Citrate cycle (TCA cycle); Arginine biosynthesis; Alanine, aspartate and glutamate metabolism; Glycine, serine and threonine metabolism; Cysteine and methionine metabolism; Valine, leucine and isoleucine biosynthesis; Lysine biosynthesis; Lysine degradation; Pyruvate metabolism; Propanoate metabolism; Methane metabolism
